471876.6 (emmamglass/Bacterial_Pathogens_GENRE_Database): Terpenoid backbone biosynthesis
Organism: Streptococcus pyogenes NZ131
13 reactions and 13 genes.
The model file names no subsystems; reactions are grouped by the subsystem or pathway that their identifiers have in BiGG, VMH, KEGG or MetaCyc, so a group may be only a fragment of its pathway.
Gene identifiers with a prefix, such as piv:NCTC13079_00754, appear to be sequence matches in KEGG and can belong to other species.

- NADH + 1-Hydroxy-2-methyl-2-butenyl 4-diphosphate + H+ -> NAD + DMAPP + H2O in the cytosol. (E)-4-hydroxy-3-methylbut-2-en-1-yl diphosphate reductase (EC 1.17.1.2), encoded by piv:NCTC13079_00754 or sth:STH1670.
- Isopentenyldiphosphate + DMAPP -> PPi + H+ + Geranyldiphosphate in the cytosol. (2E,6E)-farnesyl diphosphate synthetase (EC 2.5.1.1), encoded by soz:Spy49_1155c or spj:MGAS2096_Spy1249.
- Geranyldiphosphate + Isopentenyldiphosphate -> Farnesyldiphosphate + PPi + H+ in the cytosol. (2E,6E)-farnesyl diphosphate synthase (EC 2.5.1.10), encoded by soz:Spy49_1155c or spj:MGAS2096_Spy1249.
- Isopentenyldiphosphate + Farnesyldiphosphate -> Geranylgeranyl diphosphate + PPi + H+ in the cytosol. Trans,Trans-Farnesyl-Diphosphate:Isopentenyl-Diphosphate Farnesyltranstransferase (EC 2.5.1.29), encoded by soz:Spy49_1155c or spj:MGAS2096_Spy1249.
- Isopentenyldiphosphate <-> DMAPP in the cytosol. Isopentenylpyrophosphate Isomerase (EC 5.3.3.2), encoded by soz:Spy49_0693.
- NADPH + H+ + 1-Hydroxy-2-methyl-2-butenyl 4-diphosphate -> Isopentenyldiphosphate + H2O + NADP in the cytosol. (E)-4-hydroxy-3-methylbut-2-en-1-yl diphosphate reductase (EC 1.17.1.2), encoded by piv:NCTC13079_00754 or sth:STH1670.
- trans,trans,cis-Geranylgeranyl diphosphate + 7 Isopentenyldiphosphate -> 7 PPi + 7 H+ + Bactoprenyl diphosphate in the cytosol. Di-Trans,Poly-Cis-Decaprenyl-Diphosphate:Isopentenyl-Diphosphate (EC 2.5.1.31), encoded by spy:SPy_1965.
- S-Farnesyl protein + H2O <-> Peptide + Protein C-terminal S-farnesyl-L-cysteine in the cytosol. CAAX protease (EC 3.4.22.-, 3.4.24.84), encoded by ttr:Tter_1723.
- 5-phosphomevalonate + ATP + H+ <-> 5-diphosphomevalonate + ADP in the cytosol. Atp:(R)-5-Phosphomevalonate Phosphotransferase (EC 2.7.4.2), encoded by soz:Spy49_0692.
- 5-diphosphomevalonate + ATP -> Isopentenyldiphosphate + ADP + Phosphate + CO2 in the cytosol. Atp:(R)-5-Diphosphomevalonate Carboxy-Lyase (Adding Atp; Isopentenyl-Diphosphate-Forming) (EC 4.1.1.33), encoded by soz:Spy49_0691.
- 2-C-methyl-D-erythritol4-phosphate + NADP <-> 1-deoxy-D-xylulose5-phosphate + NADPH + H+ in the cytosol. 1-Deoxy-D-xylulose-5-phosphate isomeroreductase (EC 1.1.1.267), encoded by psim:KR76_10670.
- 2 NAD + CoA + Mevalonic acid <-> HMG-CoA + 2 NADH + 2 H+ in the cytosol. Hydroxymethylglutaryl-Coa Reductase (EC 1.1.1.88), encoded by soz:Spy49_0694c.
- 4--cytidine5-diphospho-2-C-methyl-D-erythritol + ATP <-> 2-phospho-4--cytidine5-diphospho-2-C-methyl-D-erythritol + ADP + H+ in the cytosol. Cdp-Me Kinase (EC 2.7.1.148), encoded by sdg:SDE12394_00460 or sds:SDEG_0125.

Genes: piv:NCTC13079_00754, sth:STH1670, ttr:Tter_1723, spy:SPy_1965, soz:Spy49_0692, soz:Spy49_0691, soz:Spy49_1155c, spj:MGAS2096_Spy1249, psim:KR76_10670, soz:Spy49_0694c, sdg:SDE12394_00460, sds:SDEG_0125, soz:Spy49_0693